AGORA2 Escherichia coli O104 H4 str Ec12 0465: Ascorbate and aldarate metabolism
Organism: Escherichia coli O104 H4 str Ec12 0465
8 reactions and 10 genes.

reaction | equation | compartment | EC | gene rule | PMID
2DDPENTHL: 2-Dehydro-3-deoxy-L-arabinonate hydro-lyase | 2-Dehydro-3-deoxy-L-pentonate => 2,5-Dioxopentanoate + H2O | cytosol | 4.2.1.43 | AK820_RS14490 or WP_000048190.1 | -
ASCBPL: L-ascorbate 6-phosphate lactonase | L-ascorbate-6-phosphate + H2O => 3-keto-L-gulonate-6-phosphate + H+ | cytosol | 3.1.1.- | AK820_RS00475 | -
GALCTD: galactarate dehydratase | D-Galactarate => 5-Dehydro-4-deoxy-D-glucarate + H2O | cytosol | 4.2.1.42 | AK820_RS20330 or (AK820_RS24215 or WP_001226604.1) | -
GLCRAL: 5-dehydro-4-deoxyglucarate aldolase | 5-Dehydro-4-deoxy-D-glucarate => 2-Hydroxy-3-oxopropanoate + Pyruvate | cytosol | 4.1.2.20 | AK820_RS20320 | -
2DH3DGLCA: 2-dehydro-3-deoxyglucarate aldolase (EC 4.1.2.20) | 2-Hydroxy-3-oxopropanoate + Pyruvate <=> 2-Dehydro-3-deoxy-D-glucarate | cytosol | 4.1.2.20 | AK820_RS20320 | -
GLCRD: glucarate dehydratase | D-glucarate(2-) => 5-Dehydro-4-deoxy-D-glucarate + H2O | cytosol | 4.2.1.40 | AK820_RS18030 or WP_000098237.1 | -
GLCRHL: D-glucarate hydro-lyase | D-glucarate(2-) => 2-Dehydro-3-deoxy-D-glucarate + H2O | cytosol | 4.2.1.40 | WP_000098237.1 or AK820_RS18030 | -
LGCN14LACH: L-Gulono-1,4-lactone lactonohydrolase | L-gulono-1,4-lactone + H2O <=> L-gulonate + H+ | cytosol | - | WP_000635545.1 | -